KBase model GCF_000014125.1: Fatty acid elongation
Organism: Clostridium novyi NT
12 reactions and 4 genes.
The model file names no subsystems; reactions are grouped by the subsystem or pathway that their identifiers have in BiGG, VMH, KEGG or MetaCyc, so a group may be only a fragment of its pathway.

- NAD + (S)-3-Hydroxyhexadecanoyl-CoA <-> NADH + H+ + 3-Oxopalmitoyl-CoA in the cytosol. (S)-3-Hydroxyhexadecanoyl-CoA:NAD+ oxidoreductase (EC 1.1.1.211, 1.1.1.35), encoded by NT01CX_RS09980 and NT01CX_RS10640.
- Acetyl-CoA + Myristoyl-CoA <-> CoA + 3-Oxopalmitoyl-CoA in the cytosol. myristoyl-CoA:acetylCoA C-myristoyltransferase (EC 2.3.1.155, 2.3.1.16), encoded by NT01CX_RS10320 and NT01CX_RS10635.
- Acetyl-CoA + Hexanoyl-CoA <-> CoA + 3-Oxooctanoyl-CoA in the cytosol. Hexanoyl-CoA:acetyl-CoA C-acyltransferase (EC 2.3.1.16), encoded by NT01CX_RS10320 and NT01CX_RS10635.
- NAD + (S)-Hydroxyoctanoyl-CoA <-> NADH + H+ + 3-Oxooctanoyl-CoA in the cytosol. (S)-Hydroxyoctanoyl-CoA:NAD+ oxidoreductase (EC 1.1.1.211, 1.1.1.35), encoded by NT01CX_RS09980 and NT01CX_RS10640.
- NAD + (S)-3-Hydroxytetradecanoyl-CoA <-> NADH + H+ + 3-Oxotetradecanoyl-CoA in the cytosol. (S)-3-Hydroxytetradecanoyl-CoA:NAD+ oxidoreductase (EC 1.1.1.211, 1.1.1.35), encoded by NT01CX_RS09980 and NT01CX_RS10640.
- Acetyl-CoA + Lauroyl-CoA <-> CoA + 3-Oxotetradecanoyl-CoA in the cytosol. Lauroyl-CoA:acetyl-CoA C-acyltransferase (EC 2.3.1.16), encoded by NT01CX_RS10320 and NT01CX_RS10635.
- NAD + (S)-Hydroxydecanoyl-CoA <-> NADH + H+ + 3-Oxodecanoyl-CoA in the cytosol. (S)-Hydroxydecanoyl-CoA:NAD+ oxidoreductase (EC 1.1.1.211, 1.1.1.35), encoded by NT01CX_RS09980 and NT01CX_RS10640.
- Acetyl-CoA + Octanoyl-CoA <-> CoA + 3-Oxodecanoyl-CoA in the cytosol. Octanoyl-CoA:acetyl-CoA C-acyltransferase (EC 2.3.1.16), encoded by NT01CX_RS10320 and NT01CX_RS10635.
- Acetyl-CoA + Decanoyl-CoA <-> CoA + 3-Oxododecanoyl-CoA in the cytosol. Decanoyl-CoA:acetyl-CoA C-acyltransferase (EC 2.3.1.16), encoded by NT01CX_RS10320 and NT01CX_RS10635.
- NAD + (S)-3-Hydroxydodecanoyl-CoA <-> NADH + H+ + 3-Oxododecanoyl-CoA in the cytosol. (S)-3-Hydroxydodecanoyl-CoA:NAD+ oxidoreductase (EC 1.1.1.211, 1.1.1.35), encoded by NT01CX_RS09980 and NT01CX_RS10640.
- NAD + (S)-Hydroxyhexanoyl-CoA <-> NADH + H+ + 3-Oxohexanoyl-CoA in the cytosol. (S)-Hydroxyhexanoyl-CoA:NAD+ oxidoreductase (EC 1.1.1.211, 1.1.1.35), encoded by NT01CX_RS09980 and NT01CX_RS10640.
- Acetyl-CoA + Butyryl-CoA <-> CoA + 3-Oxohexanoyl-CoA in the cytosol. butanoyl-CoA:acetyl-CoA C-butanoyltransferase (EC 2.3.1.16, 2.3.1.9), encoded by (NT01CX_RS10320 and NT01CX_RS10635) or (NT01CX_RS10320 and NT01CX_RS10635).